One subsystem of P1_C6 (Mvgnu/glyclact), a genome-scale metabolic model of an organism or community that the file does not name: 4 reactions and 7 genes.
The model file names no subsystems; reactions are grouped by the subsystem or pathway that their identifiers have in BiGG, VMH, KEGG or MetaCyc, so a group may be only a fragment of its pathway.

1. Glycolate oxidase, EC 1.1.3.15
   Glycolate + O2 -> Glyoxylate + Hydrogen peroxide  (cytosol)
   Genes: BHEGOBKO_04167 or BHEGOBKO_04168

2. Glyoxylate oxidase
   Glyoxylate + H2O + Nicotinamide adenine dinucleotide -> 2 H+ + Nicotinamide adenine dinucleotide - reduced + Oxalate  (cytosol)
   Genes: BHEGOBKO_03995 or BHEGOBKO_05661

3. Serine-glyoxilate aminotransferase, EC 2.6.1.45
   Glyoxylate + L-Serine <-> Glycine + Hydroxypyruvate  (cytosol)
   Genes: BHEGOBKO_02765

4. Glycine oxidase, EC 1.4.3.19, 1.4.3.3
   Glycine + H2O + O2 -> Glyoxylate + Hydrogen peroxide + Ammonium  (cytosol)
   Genes: BHEGOBKO_02265 or BHEGOBKO_04208

Subsystem: Glyoxylate and dicarboxylate metabolism